Exchange/demand reaction in Salmonella enterica subsp enterica serovar Dublin str UC16
Subsystem of AGORA2 Salmonella enterica subsp enterica serovar Dublin str UC16, a genome-scale metabolic model of Salmonella enterica subsp enterica serovar Dublin str UC16, version 2.01. It holds 229 reactions and 112 genes.

1. Demand for ATP, Cytosolic
   ATP + H2O → ADP + H+ + phosphate  (cytosol)

2. DNA replication
   → DNA replication  (cytosol)
   Genes: A670_RS13185 and A670_RS24545 and (A670_RS08985 or WP_000072047.1) and A670_RS13150 and (A670_RS09000 or WP_000059090.1) and unknown genes and (WP_000513597.1 or A670_RS18930) and A670_RS26195 and A670_RS24700 and (WP_001281270.1 or A670_RS28450) and A670_RS11165 and unknown genes and (A670_RS13330 or WP_000918859.1) and unknown gene and A670_RS08995 and unknown gene and A670_RS07585 and (A670_RS12410 or A670_RS25585) and A670_RS16180 and unknown gene and A670_RS08085

3. Protein biosynthesis
   → Protein biosynthesis  (cytosol)
   Genes: A670_RS29245 and A670_RS21325 and A670_RS14290 and A670_RS08500 and A670_RS14280 and unknown gene and A670_RS25820 and A670_RS12885 and A670_RS08490 and A670_RS15650 and A670_RS29015 and A670_RS23425 and A670_RS21635 and (A670_RS12790 or WP_001285171.1) and A670_RS09225 and unknown gene and A670_RS25830 and A670_RS12855 and A670_RS22170 and A670_RS20665 and A670_RS09220 and A670_RS23740 and A670_RS12870 and A670_RS23420 and A670_RS16190 and A670_RS0105585 and A670_RS0105725 and A670_RS22110 and A670_RS18965 and A670_RS12940 and A670_RS09620 and A670_RS21320 and A670_RS15610 and A670_RS12945 and A670_RS07610 and A670_RS21620 and A670_RS12935 and A670_RS23940 and A670_RS12860 and A670_RS07510 and A670_RS21305 and A670_RS23055 and unknown gene and A670_RS12850 and A670_RS12895 and (A670_RS09035 or A670_RS13530) and A670_RS12865 and A670_RS14600 and (A670_RS12840 or A670_RS08015) and A670_RS14295 and A670_RS12930 and A670_RS12900 and A670_RS08345 and A670_RS21315 and unknown gene and A670_RS13325 and A670_RS12925 and A670_RS12875 and (A670_RS24705 or A670_RS08010) and A670_RS12915 and A670_RS12880 and A670_RS12905 and A670_RS21310 and A670_RS11765 and A670_RS12890 and A670_RS12820 and A670_RS23945 and A670_RS12920 and A670_RS09005 and A670_RS12950 and A670_RS23060 and A670_RS12835 and A670_RS28160 and A670_RS12910 and A670_RS25825 and A670_RS12830 and A670_RS23735

4. RNA transcription
   → RNA transcription  (cytosol)
   Genes: A670_RS21630 and unknown gene and A670_RS25840 and A670_RS25835 and unknown gene and A670_RS13295 and (A670_RS11785 or WP_001031038.1) and A670_RS22970 and (WP_000239725.1 or A670_RS09010) and A670_RS12825 and (WP_001120159.1 or A670_RS13335) and unknown gene and A670_RS0105420

Boundary reactions, cytosol, leaves the system: 4-Hydroxy-benzyl alcohol; 5-deoxyribose; 5-Methylthio-D-ribose; S-Adenosyl-4-methylthio-2-oxobutanoate; Hydroquinone; Sodium; Biotin; 5-Deoxyadenosine; [ThiS protein].

Boundary reactions, cytosol, both ways: 4,5-dihydroxy-2,3-pentanedione; Produced biomass; Peptidoglycan polymer (n-1 subunits); 5,6-Dimethylbenzimidazole; Sulfur; Thiocarboxy-[ThiS protein].

Boundary reactions, extracellular space, both ways: (S)-propane-1,2-diol; 1,5-Diaminopentane; 2-Dehydro-3-deoxy-D-gluconate; 2-Demethylmenaquinone 8; (3,4-dihydroxyphenyl)acetate; L-dopa; 3-Hydroxyphenylacetate; 4-Aminobutanoate; (4-hydroxyphenyl)acetaldehyde; 5-Aminosalicylic Acid (Mesalamine); 5-Fluorouracil; 7-Aminoclonazepam; chenodeoxycholate; Acetate; N-Acetyl-5-Aminosalicylic Acid; Acetaldehyde; N-acetyl-D-glucosamine; N-Acetylisoniazid; N-acetylneuraminate; Adenine; Adenosine; Adenosylcobalamin; 2-Oxoglutarate; D-alanine; L-alanine; L-alanyl-L-aspartate; L-alanyl-L-glutamine; L-alanyl-L-glutamate; L-alanylglycine; L-alanyl-L-histidine; L-alanyl-L-leucine; L-alanyl-L-threonine; Allantoin; 7-Amino Nitrozepam; D-Arabinose; L-arabinose; Arabinotriose; Arbutin; L-arginine; L-aspartate; (R)-3-hydroxybutyrate; benzoate; Benzamide; calcium(2+); Cob(I)alamin; Cob(II)alamin; Cadmium; L-cysteinylglycine; Chloramphenicol; Cholate; Citrate; Chloride; Carbon dioxide; Co2+; L-Carnitine; cytosine; crotonobetaine; Cu2+; L-cysteine; Cytidine; Clonazepam; 2-deoxyadenosine; deoxycholic acid; Deoxycytidine; Gemcitabine; 2,2-Difluorodeoxyuridine; glycochenodeoxycholate; Deoxyguanosine; Deoxyinosine; Dimethyl sulfide; Dimethyl sulfoxide; Dopamine; 2-deoxy-D-ribose; Deoxyuridine; Ethanolamine; Ethanol; 5-Fluorocytosine; Fe2+; Fe3+; Ferrichrome; Formate; D-Fructose; L-Fucose 1-phosphate; L-fucose; Fumarate; D-Glucose 6-phosphate; D-Galactose; D-Galactarate; D-Galactonate; galactitol; D-Galacturonate; D-Glucosamine; gamma-butyrobetaine; glycolaldehyde; glycocholate; D-glucose; D-gluconate; D-glucarate(2-); D-glucuronate; L-glutamine; L-glutamate; Glycine; Glycyl-L-asparagine; Glycyl-L-aspartate; glycine betaine; Glycerol; Glycerol 3-phosphate; Gly-Cys; Glycyl-L-glutamine; Glycyl-L-glutamate; Glycylleucine; Glycyl-L-methionine; Glycylphenylalanine; Glycylproline; Glycyl-L-tyrosine; Guanosine; proton; Water; Hydrogen sulfide; Hexadecanoate (n-C16:0); Hg2+; L-histidine; Hypoxanthine; L-Idonate; L-isoleucine; Inosine; Isoniazid; potassium; D-lactate; L-lactate; L-leucine; L-lysine; L-malate; Maltose; Maltohexaose; maltotriose; D-Mannose; D-Mannose 6-phosphate; mannotriose (beta-1,4); Melibiose; methanol; D-Methionine; L-methionine; L-methionyl-L-alanine; L-methionine-R-sulfoxide; L-Methionine Sulfoxide; magnesium; Mn2+; D-Mannitol; Menaquinone 8.

Boundary reactions, extracellular space, both ways: Sodium; Nitrosochloramphenicol; Ammonium; nickel; NMN; Nitrite; Nitrate; Nitrazepam, Benzalin, Neozepam; O2; Oxaloacetate; octadecanoate (n-C18:0); Ornithine; oxalate(2-); Lead; p-Cresol; L-phenylalanine; Protoheme; hydrogenphosphate; Pimelate; (R)-Pantothenate; Propionate; Diphosphate; Phenylpropanoate; L-proline; Putrescine; Pyruvate; D-ribose; L-Rhamnose; Salicin; D-glucitol; selenate; selenite; D-serine; L-serine; Siroheme; sulfate; Spermidine; Succinate; Sucrose; Taurine; taurocholate; taurochenodeoxycholate; Taurodeoxycholic acid; Thiamin; L-threonine; Thymidine; trimethylamine; Trimethylamine N-oxide; Trehalose; L-tryptophan; thiosulfate(2-); tetradecanoate (n-C14:0); L-tyrosine; uracil; Uridine; L-valine; Xanthine; xanthosine; aldehydo-D-xylose; Zinc.

Genes: A670_RS13185, A670_RS24545, A670_RS08985, WP_000072047.1, A670_RS13150, A670_RS09000, WP_000059090.1, WP_000513597.1, A670_RS18930, A670_RS26195, A670_RS24700, WP_001281270.1, A670_RS28450, A670_RS11165, A670_RS13330, WP_000918859.1, A670_RS08995, A670_RS07585, A670_RS12410, A670_RS25585, A670_RS16180, A670_RS08085, A670_RS29245, A670_RS21325, A670_RS14290, A670_RS08500, A670_RS14280, A670_RS25820, A670_RS12885, A670_RS08490, A670_RS15650, A670_RS29015, A670_RS23425, A670_RS21635, A670_RS12790, WP_001285171.1, A670_RS09225, A670_RS25830, A670_RS12855, A670_RS22170, A670_RS20665, A670_RS09220, A670_RS23740, A670_RS12870, A670_RS23420, A670_RS16190, A670_RS0105585, A670_RS0105725, A670_RS22110, A670_RS18965, A670_RS12940, A670_RS09620, A670_RS21320, A670_RS15610, A670_RS12945, A670_RS07610, A670_RS21620, A670_RS12935, A670_RS23940, A670_RS12860, A670_RS07510, A670_RS21305, A670_RS23055, A670_RS12850, A670_RS12895, A670_RS09035, A670_RS13530, A670_RS12865, A670_RS14600, A670_RS12840, A670_RS08015, A670_RS14295, A670_RS12930, A670_RS12900, A670_RS08345, A670_RS21315, A670_RS13325, A670_RS12925, A670_RS12875, A670_RS24705, A670_RS08010, A670_RS12915, A670_RS12880, A670_RS12905, A670_RS21310, A670_RS11765, A670_RS12890, A670_RS12820, A670_RS23945, A670_RS12920, A670_RS09005, A670_RS12950, A670_RS23060, A670_RS12835, A670_RS28160, A670_RS12910, A670_RS25825, A670_RS12830, A670_RS23735, A670_RS21630, A670_RS25840, A670_RS25835, A670_RS13295, A670_RS11785, WP_001031038.1, A670_RS22970, WP_000239725.1, A670_RS09010, A670_RS12825, WP_001120159.1, A670_RS13335, A670_RS0105420